SRR9222208.asm1 (Gibbons-Lab/2021_microbiome_course_data): genome-scale metabolic model of an organism or community that the file does not name
File SRR9222208.asm1.xml.gz in the GitHub repository Gibbons-Lab/2021_microbiome_course_data.
Description: This model was built with CarveMe version 1.5.1

The model has 2427 reactions, 1435 metabolites and 880 genes. Metabolites by compartment: cytosol 936, extracellular space 261, periplasm 238.
The model file names no subsystems; reactions are grouped by the subsystem or pathway that their identifiers have in BiGG, VMH, KEGG or MetaCyc, so a group may be only a fragment of its pathway.

Subsystems (reactions, genes):
- Exchange and demand reactions: 261, 0
- Transport, Inner Membrane: 208, 154
- Transport: 203, 207
- Alternate Carbon Metabolism: 132, 131
- Nucleotide Salvage Pathway: 111, 66
- Glycerophospholipid metabolism: 110, 19
- Cofactor and Prosthetic Group Biosynthesis: 88, 72
- Transport, Outer Membrane Porin: 77, 3
- Transport, extracellular: 56, 61
- Fatty Acid Metabolism: 53, 5
- Amino Acid Metabolism: 53, 22
- Nucleotide Metabolism: 46, 19
- Cell Envelope Biosynthesis: 42, 31
- Reactions with no subsystem: 41, 26
- Inorganic Ion Transport and Metabolism: 39, 55
- Arginine and proline metabolism: 35, 30
- Membrane Lipid Metabolism: 35, 12
- Purine and Pyrimidine Biosynthesis: 30, 37
- Glycolysis / Gluconeogenesis: 29, 49
- PHAs Metabolism: 28, 1
- Methionine Metabolism: 26, 24
- Tyrosine, Tryptophan, and Phenylalanine Metabolism: 24, 27
- Pyruvate metabolism: 22, 29
- Transport, Outer Membrane: 21, 0
- Amino acids and related molecules: 21, 18
- Murein Recycling: 19, 21
- Oxidative Phosphorylation: 19, 32
- Cofactor and Prosthetic Group Metabolism: 18, 21
- Valine, leucine, and isoleucine metabolism: 17, 9
- Starch and sucrose metabolism: 16, 16
- Carbohydrates and related molecules: 16, 16
- Threonine and Lysine Metabolism: 16, 29
- Pentose phosphate pathway: 16, 25
- Butanoate metabolism: 15, 11
- Purine metabolism: 15, 10
- Nucleotides and nucleic acids: 14, 8
- Cysteine Metabolism: 14, 17
- Carbohydrate Metabolism: 14, 14
- Histidine metabolism: 14, 17
- Citric Acid Cycle: 13, 13
- Glycine and Serine Metabolism: 12, 21
- Folate Metabolism: 12, 13
- Murein Biosynthesis: 12, 10
- Lipid Metabolism: 11, 7
- ATP-driven transport: 11, 16
- Fructose and mannose metabolism: 9, 12
- Alternate Carbon and Nitrogen source, Amines and Polyamines Metabolism: 9, 3
- Alanine and Aspartate Metabolism: 8, 12
- Nitrogen metabolism: 8, 7
- Pyrimidine metabolism: 8, 7
- Glutamate metabolism: 8, 14
- Metabolite Repair: 8, 1
- Transport, ABC system: 7, 13
- Valine, leucine and isoleucine degradation: 7, 7
- Galactose metabolism: 7, 7
- Glyoxylate and dicarboxylate metabolism: 7, 11
- Sterol Biosynthesis: 7, 6
- Energy Production and Conversion: 6, 8
- Lysine metabolism: 6, 4
- Pyrimidine catabolism: 6, 2
- Secondary transporters: 6, 3
- PEP-dependent transporter: 6, 18
- Vitamins and Cofactor Biosynthesis: 6, 2
- Glycine, serine and threonine metabolism: 5, 8
- Nucleotides: 5, 2
- Redox Metabolism: 5, 8
- Cell Wall/Membrane/Envelope Metabolism: 5, 4
- Folate biosynthesis: 5, 1
- Fatty acid activation: 5, 1
- Transport, solvent extrusion: 5, 4
- Aromatic Compounds Degradation, B Ketoadipate pathway: 4, 1
- Sulfur metabolism: 4, 2
- Methylglyoxal Metabolism: 4, 11
- Phenylalanine, tyrosine and tryptophan biosynthesis: 4, 3
- Propanoate metabolism: 4, 2
- Aromatic Compound degradation: 4, 2
- Membrane bioenergetics: 4, 7
- Polyprenyl Metabolism: 4, 2
- Fatty acid synthesis: 4, 7
- Iron uptake and metabolism: 4, 1
- Xylan Metabolism: 4, 2
- Glyoxylate Metabolism: 4, 6
- Anaplerotic Reactions: 4, 3
- Amino acid metabolism: Valine, Leucine and Isoleucine biosynthesis: 3, 2
- Pantothenate and CoA biosynthesis: 3, 1
- Lysine biosynthesis: 3, 3
- Transport of unknown mechanism: 3, 0
- Purine metabolism (De novo): 3, 4
- Glycerolipid metabolism: 3, 8
- Alternate Carbon and Nitrogen source, D Amino acids Metabolism: 3, 1
- One carbon pool by folate: 3, 2
- Lipids: 3, 5
- Phosphate and sulfur: 3, 0
- Central Metabolism: 3, 3
- Inositol phosphate metabolism: 3, 2
- NAD Metabolism: 3, 2
- Thiamine metabolism: 3, 2
- 1 2 Propanediol Catabolism: 2, 1
- Glycolysis: 2, 2
- Ubiquinone and other terpenoid-quinone biosynthesis: 2, 1
- Alanine, aspartate and glutamate metabolism: 2, 1
- Benzoate degradation: 2, 3
- Selenoamino acid metabolism: 2, 2
- Stickland Reaction: 2, 2
- Tryptophan metabolism: 2, 6
- Other Amino Acid Metabolism: 2, 4
- Inositol Metabolism: 2, 3
- Cholesterol metabolism: 2, 4
- Terpenoid backbone biosynthesis: 2, 3
- Glucan Metabolism: 2, 1
- Glutathione metabolism: 2, 2
- Nicotinate and nicotinamide metabolism: 2, 3
- Biomass and maintenance functions: 2, 2
- TCA cycle: 2, 5
- Gluconeogenesis: 2, 3
- Inorganic polyphosphates metabolism: 2, 1
- Vitamin B6 metabolism: 2, 1
- Aminosugar metabolism: 2, 4
- Alternate Carbon: 1, 1
- Urea cycle and metabolism of amino groups: 1, 1
- Cofactor and Prosthetic Group Biosynthesis, Thiamine Metabolism: 1, 0
- Alternate Carbon and Nitrogen source, Hydroxy proline metabolism: 1, 0
- PHB byosynthesis: 1, 1
- Aminosugars metabolism: 1, 1
- Riboflavin metabolism: 1, 1
- Alternate Carbon, Butanediol Metabolism: 1, 1
- Pyruvate Met: 1, 2
- Coenzymes and prosthetic groups: 1, 2
- IMP Biosynthesis: 1, 2
- Lysine degradation: 1, 0
- Cofactor and Prosthetic Group Biosynthesis, Pantothenate and CoA Biosynthesis: 1, 1
- Pentose and glucuronate interconversions: 1, 2
- ARG transport: 1, 2
- Alternate Carbon and Nitrogen source, Dipeptide Metabolism: 1, 1
- Alternate Carbon, Ascorbate and Aldarate Metabolism: 1, 1
- Methionine Salvage: 1, 0
- Fatty Acid Degradation: 1, 1
- Methane metabolism: 1, 2
- Photosynthesis: 1, 0
- Hydrogen production: 1, 0
- Teichoic acid biosynthesis: 1, 3
- Sulfite metabolism: 1, 0
- Energy Metabolism: 1, 1
- ICIT transport: 1, 1
- Fatty acid elongation: 1, 5
- Laminarine Metabolism: 1, 1
- beta-Alanine metabolism: 1, 1
- Other: 1, 0
- Nitrite metabolism: 1, 1
- ORN transport: 1, 1
- Aromatic Compounds Degradation, Phenylacetyl CoA Catabolom: 1, 0
- Calvin cycle/Pentose phosphate pathway: 1, 1
- CoA Biosynthesis: 1, 1
- Translation: 1, 2
- Raffinose Metabolism: 1, 1
- Alternate Carbon source: 1, 1
- Oxidoreduction of electron transfer metabolites: 1, 2
- Amino sugar and nucleotide sugar metabolism: 1, 1
- Channel-type facilitator: 1, 4
- Citrate cycle (TCA cycle): 1, 0

Biomass reaction Biomass reaction: 0.000223 10-Formyltetrahydrofolate + 0.513689 L-Alanine + 0.000223 S-Adenosyl-L-methionine + 0.295792 L-Arginine + 0.241055 L-Asparagine + 0.241055 L-Aspartate + 54.1248 ATP + 0.005205 Calcium + 0.005205 Chloride + 0.000576 Coenzyme A + 0.0001 Co2+ + 0.133508 CTP + 0.000709 Copper + 0.09158 L-Cysteine + 0.026166 DATP + 0.027017 DCTP + 0.027017 DGTP + 0.026166 DTTP + 0.000223 Flavin adenine dinucleotide oxidized + 0.006715 Fe2+ + 0.007808 Iron (Fe3+) + 0.26316 L-Glutamine + 0.26316 L-Glutamate + 0.612638 Glycine + 0.215096 GTP + 48.6015 H2O + 0.094738 L-Histidine + 0.290529 L-Isoleucine + 0.195193 Potassium + 0.450531 L-Leucine + 0.343161 L-Lysine + 0.153686 L-Methionine + 0.008675 Magnesium + 0.000223 5,10-Methylenetetrahydrofolate + 0.000691 Manganese + 0.0001 Menaquinol 8 + 0.001831 Nicotinamide adenine dinucleotide + 0.000447 Nicotinamide adenine dinucleotide phosphate + 0.185265 L-Phenylalanine + 0.221055 L-Proline + 0.000223 Pyridoxal 5'-phosphate + 0.000223 Riboflavin C17H20N4O6 + 0.215792 L-Serine + 0.004338 Sulfate + 0.000223 5,6,7,8-Tetrahydrofolate + 0.000223 Thiamine diphosphate + 0.253687 L-Threonine + 0.056843 L-Tryptophan + 0.137896 L-Tyrosine + 0.1 Undecaprenyl-diphospho-N-acetylmuramoyl-(N-acetylglucosamine)-L-ala-D-glu-meso-2,6-diaminopimeloyl-D-ala-D-ala + 0.144104 UTP + 0.423162 L-Valine + 0.000341 Zinc => 53.95 ADP + 53.95 H+ + 53.9457 Phosphate + 0.773903 Diphosphate